A KEGG organism pathway
Organism: Naegleria gruberi (Eukaryotes > Protists > Heterolobosea > Tetramitia) (part 1 of 7)
Genes are placed on KEGG's reference pathway by orthology. The organism may not use every step.

Reaction sequence 1
(1) alpha-D-Glucose <=> alpha-D-Glucose 6-phosphate. ATP + alpha-D-Glucose <=> ADP + alpha-D-Glucose 6-phosphate (R01786, EC 2.7.1.2). Catalysed by glucokinase: NAEGRDRAFT_81163.
(2) alpha-D-Glucose 6-phosphate <=> D-Fructose 6-phosphate (R13199, EC 5.3.1.9). Catalysed by glucose-6-phosphate isomerase: NAEGRDRAFT_924.
(3) D-Fructose 6-phosphate <=> D-Fructose 1,6-bisphosphate. ATP + D-Fructose 6-phosphate <=> ADP + D-Fructose 1,6-bisphosphate (R00756, EC 2.7.1.11). Catalysed by ATP-dependent phosphofructokinase / diphosphate-dependent phosphofructokinase: NAEGRDRAFT_35679.
(4) D-Fructose 1,6-bisphosphate <=> Glycerone phosphate + D-Glyceraldehyde 3-phosphate (R01068, EC 4.1.2.13). Catalysed by fructose-bisphosphate aldolase, class I: NAEGRDRAFT_56383.
(5) Glycerone phosphate <=> D-Glyceraldehyde 3-phosphate. D-Glyceraldehyde 3-phosphate <=> Glycerone phosphate (R01015, EC 5.3.1.1). Catalysed by triosephosphate isomerase (TIM): NAEGRDRAFT_29287.
(6) D-Glyceraldehyde 3-phosphate <=> 3-Phospho-D-glyceroyl phosphate. D-Glyceraldehyde 3-phosphate + Orthophosphate + NAD+ <=> 3-Phospho-D-glyceroyl phosphate + NADH + H+ (R01061, EC 1.2.1.12). Catalysed by glyceraldehyde 3-phosphate dehydrogenase (phosphorylating): NAEGRDRAFT_53883, NAEGRDRAFT_81996.
(7) 3-Phospho-D-glyceroyl phosphate <=> 3-Phospho-D-glycerate. ATP + 3-Phospho-D-glycerate <=> ADP + 3-Phospho-D-glyceroyl phosphate (R01512, EC 2.7.2.3). Catalysed by phosphoglycerate kinase: NAEGRDRAFT_81218.
(8) 3-Phospho-D-glycerate <=> 2-Phospho-D-glycerate. 2-Phospho-D-glycerate <=> 3-Phospho-D-glycerate (R01518, EC 5.4.2.11). Catalysed by 2,3-bisphosphoglycerate-dependent phosphoglycerate mutase: NAEGRDRAFT_35141.
(9) 2-Phospho-D-glycerate <=> Phosphoenolpyruvate. 2-Phospho-D-glycerate <=> Phosphoenolpyruvate + H2O (R00658, EC 4.2.1.11). Catalysed by enolase 1/2/3: NAEGRDRAFT_82992.
(10) Phosphoenolpyruvate <=> Pyruvate. ATP + Pyruvate <=> ADP + Phosphoenolpyruvate (R00200, EC 2.7.1.40). Catalysed by pyruvate kinase: NAEGRDRAFT_78488.

Reaction sequence 2
(1) L-Leucine <=> 4-Methyl-2-oxopentanoate. L-Leucine + 2-Oxoglutarate <=> 4-Methyl-2-oxopentanoate + L-Glutamate (R01090, EC 2.6.1.42). Catalysed by branched-chain amino acid aminotransferase: NAEGRDRAFT_36203.
(2) 4-Methyl-2-oxopentanoate + Enzyme N6-(lipoyl)lysine => [Dihydrolipoyllysine-residue (2-methylpropanoyl)transferase] S-(3-methylbutanoyl)dihydrolipoyllysine. 4-Methyl-2-oxopentanoate + Thiamin diphosphate <=> 3-Methyl-1-hydroxybutyl-ThPP + CO2 (R07601, EC 1.2.4.4). Catalysed by 2-oxoisovalerate dehydrogenase E1 component subunit alpha: NAEGRDRAFT_73427; 2-oxoisovalerate dehydrogenase E1 component subunit beta: NAEGRDRAFT_60828. Then: 3-Methyl-1-hydroxybutyl-ThPP + Enzyme N6-(lipoyl)lysine <=> [Dihydrolipoyllysine-residue (2-methylpropanoyl)transferase] S-(3-methylbutanoyl)dihydrolipoyllysine + Thiamin diphosphate (R07602, EC 1.2.4.4). Catalysed by 2-oxoisovalerate dehydrogenase E1 component subunit alpha: NAEGRDRAFT_73427; 2-oxoisovalerate dehydrogenase E1 component subunit beta: NAEGRDRAFT_60828.
(3) [Dihydrolipoyllysine-residue (2-methylpropanoyl)transferase] S-(3-methylbutanoyl)dihydrolipoyllysine <=> 3-Methylbutanoyl-CoA + Enzyme N6-(dihydrolipoyl)lysine. 3-Methylbutanoyl-CoA + Enzyme N6-(dihydrolipoyl)lysine <=> CoA + [Dihydrolipoyllysine-residue (2-methylpropanoyl)transferase] S-(3-methylbutanoyl)dihydrolipoyllysine (R04097, EC 2.3.1.168). Catalysed by 2-oxoisovalerate dehydrogenase E2 component (dihydrolipoyl transacylase): NAEGRDRAFT_78509.
(4) Enzyme N6-(dihydrolipoyl)lysine <=> Enzyme N6-(lipoyl)lysine. Enzyme N6-(dihydrolipoyl)lysine + NAD+ <=> Enzyme N6-(lipoyl)lysine + NADH + H+ (R07618, EC 1.8.1.4). Catalysed by dihydrolipoyl dehydrogenase: NAEGRDRAFT_38237.
(5) From the product of step 3: 3-Methylbutanoyl-CoA <=> 3-Methylcrotonyl-CoA. 3-Methylbutanoyl-CoA + FAD <=> 3-Methylcrotonyl-CoA + FADH2 (R04095, EC 1.3.8.4). Catalysed by isovaleryl-CoA dehydrogenase: NAEGRDRAFT_28938.
(6) 3-Methylcrotonyl-CoA <=> 3-Methylglutaconyl-CoA. ATP + 3-Methylcrotonyl-CoA + HCO3- <=> ADP + Orthophosphate + 3-Methylglutaconyl-CoA (R04138, EC 6.4.1.4). Catalysed by 3-methylcrotonyl-CoA carboxylase alpha subunit: NAEGRDRAFT_79559; 3-methylcrotonyl-CoA carboxylase beta subunit: NAEGRDRAFT_36506.
(7) 3-Methylglutaconyl-CoA <=> (S)-3-Hydroxy-3-methylglutaryl-CoA. (S)-3-Hydroxy-3-methylglutaryl-CoA <=> 3-Methylglutaconyl-CoA + H2O (R02085, EC 4.2.1.18). Catalysed by methylglutaconyl-CoA hydratase: NAEGRDRAFT_60930.
(8) (S)-3-Hydroxy-3-methylglutaryl-CoA <=> Acetoacetate. (S)-3-Hydroxy-3-methylglutaryl-CoA <=> Acetyl-CoA + Acetoacetate (R01360, EC 4.1.3.4). Catalysed by hydroxymethylglutaryl-CoA lyase: NAEGRDRAFT_80885.

Reaction sequence 3
(1) Oxaloacetate + Acetyl-CoA <=> Citrate. Citrate + CoA <=> Acetyl-CoA + H2O + Oxaloacetate (R00351, EC 2.3.3.1). Catalysed by citrate synthase: NAEGRDRAFT_38914, NAEGRDRAFT_54230, NAEGRDRAFT_82269.
(2) Citrate <=> Isocitrate. Citrate <=> cis-Aconitate + H2O (R01325, EC 4.2.1.3). Catalysed by aconitate hydratase: NAEGRDRAFT_38693, NAEGRDRAFT_59586, NAEGRDRAFT_78042. Then: Isocitrate <=> cis-Aconitate + H2O (R01900, EC 4.2.1.3). Catalysed by aconitate hydratase: NAEGRDRAFT_38693, NAEGRDRAFT_59586, NAEGRDRAFT_78042. Alternatively: Citrate <=> Isocitrate (R01324, EC 4.2.1.3). Catalysed by aconitate hydratase: NAEGRDRAFT_38693, NAEGRDRAFT_59586, NAEGRDRAFT_78042.
(3) Isocitrate <=> 2-Oxoglutarate. Isocitrate + NADP+ <=> Oxalosuccinate + NADPH + H+ (R01899, EC 1.1.1.42). Catalysed by isocitrate dehydrogenase: NAEGRDRAFT_82731. Then: Oxalosuccinate <=> 2-Oxoglutarate + CO2 (R00268, EC 1.1.1.42). Catalysed by isocitrate dehydrogenase: NAEGRDRAFT_82731. Alternatively: Isocitrate + NADP+ <=> 2-Oxoglutarate + CO2 + NADPH + H+ (R00267, EC 1.1.1.42). Catalysed by isocitrate dehydrogenase: NAEGRDRAFT_82731. Alternatively: Isocitrate + NAD+ <=> 2-Oxoglutarate + CO2 + NADH + H+ (R00709, EC 1.1.1.41). Catalysed by isocitrate dehydrogenase (NAD+): NAEGRDRAFT_70009, NAEGRDRAFT_80807.

Reaction sequence 4
(1) Acetyl-CoA <=> Acetoacetyl-CoA. 2 Acetyl-CoA <=> CoA + Acetoacetyl-CoA (R00238, EC 2.3.1.16, 2.3.1.9). Catalysed by acetyl-CoA C-acetyltransferase: NAEGRDRAFT_60411, NAEGRDRAFT_61951; acetyl-CoA acyltransferase: NAEGRDRAFT_60894.
(2) Acetoacetyl-CoA + Acetyl-CoA <=> (S)-3-Hydroxy-3-methylglutaryl-CoA. (S)-3-Hydroxy-3-methylglutaryl-CoA + CoA <=> Acetyl-CoA + H2O + Acetoacetyl-CoA (R01978, EC 2.3.3.10). Catalysed by hydroxymethylglutaryl-CoA synthase: NAEGRDRAFT_77778.
(3) (S)-3-Hydroxy-3-methylglutaryl-CoA <=> (R)-Mevalonate. (R)-Mevalonate + CoA + 2 NADP+ <=> (S)-3-Hydroxy-3-methylglutaryl-CoA + 2 NADPH + 2 H+ (R02082, EC 1.1.1.34). Catalysed by hydroxymethylglutaryl-CoA reductase (NADPH): NAEGRDRAFT_54929, NAEGRDRAFT_81695.
(4) (R)-Mevalonate <=> (R)-5-Phosphomevalonate. ATP + (R)-Mevalonate <=> ADP + (R)-5-Phosphomevalonate (R02245, EC 2.7.1.36). Catalysed by mevalonate kinase: NAEGRDRAFT_76883, NAEGRDRAFT_79135.
(5) (R)-5-Phosphomevalonate <=> (R)-5-Diphosphomevalonate. ATP + (R)-5-Phosphomevalonate <=> ADP + (R)-5-Diphosphomevalonate (R03245, EC 2.7.4.2). Catalysed by phosphomevalonate kinase: NAEGRDRAFT_33978.
(6) (R)-5-Diphosphomevalonate <=> Isopentenyl diphosphate. ATP + (R)-5-Diphosphomevalonate <=> ADP + Orthophosphate + Isopentenyl diphosphate + CO2 (R01121, EC 4.1.1.33). Catalysed by diphosphomevalonate decarboxylase: NAEGRDRAFT_59992.
(7) Isopentenyl diphosphate <=> Dimethylallyl diphosphate (R01123, EC 5.3.3.2). Catalysed by isopentenyl-diphosphate Delta-isomerase: NAEGRDRAFT_83092.

Reaction sequence 5
(1) Uracil <=> 5,6-Dihydrouracil. 5,6-Dihydrouracil + NADP+ <=> Uracil + NADPH + H+ (R00978, EC 1.3.1.2). Catalysed by dihydropyrimidine dehydrogenase (NADP+): NAEGRDRAFT_78714.
(2) 5,6-Dihydrouracil <=> 3-Ureidopropionate. 5,6-Dihydrouracil + H2O <=> 3-Ureidopropionate (R02269, EC 3.5.2.2). Catalysed by dihydropyrimidinase: NAEGRDRAFT_82663.
(3) 3-Ureidopropionate <=> beta-Alanine. 3-Ureidopropionate + H2O <=> beta-Alanine + CO2 + Ammonia (R00905, EC 3.5.1.6). Catalysed by beta-ureidopropionase: NAEGRDRAFT_72221.
(4) New starting compound: Thymine <=> (R)-5,6-Dihydrothymine. (R)-5,6-Dihydrothymine + NADP+ <=> Thymine + NADPH + H+ (R01415, EC 1.3.1.2). Catalysed by dihydropyrimidine dehydrogenase (NADP+): NAEGRDRAFT_78714.
(5) (R)-5,6-Dihydrothymine <=> (R)-3-Ureidoisobutyrate. (R)-5,6-Dihydrothymine + H2O <=> (R)-3-Ureidoisobutyrate (R03055, EC 3.5.2.2). Catalysed by dihydropyrimidinase: NAEGRDRAFT_82663.
(6) (R)-3-Ureidoisobutyrate <=> (R)-3-Amino-2-methylpropanoate. (R)-3-Ureidoisobutyrate + H2O <=> (R)-3-Amino-2-methylpropanoate + CO2 + Ammonia (R04666, EC 3.5.1.6). Catalysed by beta-ureidopropionase: NAEGRDRAFT_72221.

Reaction sequence 6
(1) UMP <=> UDP. ATP + UMP <=> ADP + UDP (R00158, EC 2.7.4.14). Catalysed by UMP-CMP kinase: NAEGRDRAFT_31874.
(2) UDP <=> UTP. ATP + UDP <=> ADP + UTP (R00156, EC 2.7.4.6). Catalysed by nucleoside-diphosphate kinase: NAEGRDRAFT_33146, NAEGRDRAFT_60551, NAEGRDRAFT_72250; adenylate/nucleoside-diphosphate kinase: NAEGRDRAFT_61978.
(3) UTP <=> CTP. ATP + UTP + Ammonia <=> ADP + Orthophosphate + CTP (R00571, EC 6.3.4.2). Catalysed by CTP synthase: NAEGRDRAFT_59376. Alternatively: ATP + UTP + L-Glutamine + H2O <=> ADP + Orthophosphate + CTP + L-Glutamate (R00573, EC 6.3.4.2). Catalysed by CTP synthase: NAEGRDRAFT_59376.
(4) CTP <=> CDP. ATP + CDP <=> ADP + CTP (R00570, EC 2.7.4.6). Catalysed by nucleoside-diphosphate kinase: NAEGRDRAFT_33146, NAEGRDRAFT_60551, NAEGRDRAFT_72250; adenylate/nucleoside-diphosphate kinase: NAEGRDRAFT_61978.

Reaction sequence 7
(1) L-Tyrosine <=> 3-(4-Hydroxyphenyl)pyruvate. L-Tyrosine + 2-Oxoglutarate <=> 3-(4-Hydroxyphenyl)pyruvate + L-Glutamate (R00734, EC 2.6.1.1, 2.6.1.5). Catalysed by tyrosine aminotransferase: NAEGRDRAFT_56385; aspartate aminotransferase, cytoplasmic: NAEGRDRAFT_83004; aspartate aminotransferase, mitochondrial: NAEGRDRAFT_82879.
(2) 3-(4-Hydroxyphenyl)pyruvate <=> Homogentisate. 3-(4-Hydroxyphenyl)pyruvate + Oxygen <=> Homogentisate + CO2 (R02521, EC 1.13.11.27). Catalysed by 4-hydroxyphenylpyruvate dioxygenase: NAEGRDRAFT_79280, NAEGRDRAFT_82225.
(3) Homogentisate <=> 4-Maleylacetoacetate. Homogentisate + Oxygen <=> 4-Maleylacetoacetate (R02519, EC 1.13.11.5). Catalysed by homogentisate 1,2-dioxygenase: NAEGRDRAFT_71455.
(4) 4-Maleylacetoacetate <=> 4-Fumarylacetoacetate (R03181, EC 5.2.1.2). Catalysed by maleylacetoacetate isomerase: NAEGRDRAFT_66010, NAEGRDRAFT_73488.
(5) 4-Fumarylacetoacetate <=> Acetoacetate + Fumarate. Acetoacetate + Fumarate <=> 4-Fumarylacetoacetate + H2O (R01364, EC 3.7.1.2). Catalysed by fumarylacetoacetate (FAA) hydrolase: NAEGRDRAFT_77924.

Reaction sequence 8
(1) beta-D-Glucose 6-phosphate <=> D-Glucono-1,5-lactone 6-phosphate. beta-D-Glucose 6-phosphate + NADP+ <=> D-Glucono-1,5-lactone 6-phosphate + NADPH + H+ (R02736, EC 1.1.1.363, 1.1.1.49). Catalysed by glucose-6-phosphate 1-dehydrogenase: NAEGRDRAFT_78375. Alternatively: beta-D-Glucose 6-phosphate + NAD+ <=> D-Glucono-1,5-lactone 6-phosphate + NADH + H+ (R10907, EC 1.1.1.363). Catalysed by glucose-6-phosphate 1-dehydrogenase: NAEGRDRAFT_78375.
(2) D-Glucono-1,5-lactone 6-phosphate <=> 6-Phospho-D-gluconate. D-Glucono-1,5-lactone 6-phosphate + H2O <=> 6-Phospho-D-gluconate (R02035, EC 3.1.1.31). Catalysed by 6-phosphogluconolactonase: NAEGRDRAFT_70012.
(3) 6-Phospho-D-gluconate <=> D-Ribulose 5-phosphate. 6-Phospho-D-gluconate + NADP+ <=> D-Ribulose 5-phosphate + CO2 + NADPH + H+ (R01528, EC 1.1.1.44). Catalysed by 6-phosphogluconate dehydrogenase: NAEGRDRAFT_77240. Alternatively: 6-Phospho-D-gluconate + NAD+ <=> D-Ribulose 5-phosphate + CO2 + NADH + H+ (R10221, EC 1.1.1.343). Catalysed by 6-phosphogluconate dehydrogenase: NAEGRDRAFT_77240.

Reaction sequence 9
(1) Palmitoyl-CoA <=> 3-Dehydrosphinganine. Palmitoyl-CoA + L-Serine <=> 3-Dehydrosphinganine + CoA + CO2 (R01281, EC 2.3.1.50). Catalysed by serine palmitoyltransferase: NAEGRDRAFT_39251, NAEGRDRAFT_82052, NAEGRDRAFT_82916.
(2) 3-Dehydrosphinganine <=> Sphinganine. Sphinganine + NADP+ <=> 3-Dehydrosphinganine + NADPH + H+ (R02978, EC 1.1.1.102). Catalysed by 3-dehydrosphinganine reductase: NAEGRDRAFT_61878.
(3) Sphinganine <=> Dihydroceramide. Acyl-CoA + Sphinganine <=> CoA + Dihydroceramide (R06517, EC 2.3.1.291). Catalysed by sphingoid base N-palmitoyltransferase: NAEGRDRAFT_68950.
(4) Dihydroceramide <=> N-Acylsphingosine. Dihydroceramide + 2 Ferrocytochrome b5 + Oxygen + 2 H+ <=> N-Acylsphingosine + 2 Ferricytochrome b5 + 2 H2O (R06519, EC 1.14.19.17). Catalysed by sphingolipid 4-desaturase/C4-monooxygenase: NAEGRDRAFT_33242, NAEGRDRAFT_83266.
(5) N-Acylsphingosine <=> Sphingosine. N-Acylsphingosine + H2O <=> Fatty acid + Sphingosine (R01494, EC 3.5.1.23). Catalysed by acid ceramidase: NAEGRDRAFT_69171; neutral ceramidase: NAEGRDRAFT_83074.

Reaction sequence 10
(1) L-Methionine <=> S-Adenosyl-L-methionine. Orthophosphate + Diphosphate + S-Adenosyl-L-methionine <=> ATP + L-Methionine + H2O (R00177, EC 2.5.1.6). Catalysed by S-adenosylmethionine synthetase: NAEGRDRAFT_36068, NAEGRDRAFT_50877.
(2) S-Adenosyl-L-methionine <=> S-Adenosyl-L-homocysteine. S-Adenosyl-L-methionine + DNA cytosine <=> S-Adenosyl-L-homocysteine + 5-Methylcytosine in DNA (R04858, EC 2.1.1.37). Catalysed by DNA (cytosine-5)-methyltransferase 1: NAEGRDRAFT_78038.
(3) S-Adenosyl-L-homocysteine <=> L-Homocysteine. S-Adenosyl-L-homocysteine + H2O <=> Adenosine + L-Homocysteine (R00192, EC 3.13.2.1). Catalysed by adenosylhomocysteinase: NAEGRDRAFT_59838.
(4) L-Serine + L-Homocysteine <=> L-Cystathionine. L-Serine + L-Homocysteine <=> L-Cystathionine + H2O (R01290, EC 4.2.1.22). Catalysed by cystathionine beta-synthase: NAEGRDRAFT_36304.

Reaction sequence 11
(1) IMP <=> N6-(1,2-Dicarboxyethyl)-AMP. GTP + IMP + L-Aspartate <=> GDP + Orthophosphate + N6-(1,2-Dicarboxyethyl)-AMP (R01135, EC 6.3.4.4). Catalysed by adenylosuccinate synthase: NAEGRDRAFT_37097.
(2) N6-(1,2-Dicarboxyethyl)-AMP <=> AMP. N6-(1,2-Dicarboxyethyl)-AMP <=> Fumarate + AMP (R01083, EC 4.3.2.2). Catalysed by adenylosuccinate lyase: NAEGRDRAFT_51920.
(3) AMP <=> ADP. ATP + AMP <=> 2 ADP (R00127, EC 2.7.4.3). Catalysed by adenylate kinase: NAEGRDRAFT_58410, NAEGRDRAFT_59279, NAEGRDRAFT_68635, NAEGRDRAFT_81301; adenylate kinase: NAEGRDRAFT_44441; adenylate/nucleoside-diphosphate kinase: NAEGRDRAFT_61978.
(4) ADP <=> ATP. ATP + NDP <=> ADP + Nucleoside triphosphate (R00331, EC 2.7.4.6). Catalysed by nucleoside-diphosphate kinase: NAEGRDRAFT_33146, NAEGRDRAFT_60551, NAEGRDRAFT_72250; adenylate/nucleoside-diphosphate kinase: NAEGRDRAFT_61978.

Reaction sequence 12 (genes listed for only part of it)
(1) L-Histidine <=> Urocanate. L-Histidine <=> Urocanate + Ammonia (R01168, EC 4.3.1.3). Catalysed by histidine ammonia-lyase: NAEGRDRAFT_78861.
(2) Urocanate <=> 4-Imidazolone-5-propanoate. 4-Imidazolone-5-propanoate <=> Urocanate + H2O (R02914, EC 4.2.1.49). Catalysed by urocanate hydratase: NAEGRDRAFT_29995, NAEGRDRAFT_76699.
(3) 4-Imidazolone-5-propanoate <=> N-Formimino-L-glutamate. 4-Imidazolone-5-propanoate + H2O <=> N-Formimino-L-glutamate (R02288, EC 3.5.2.7). Catalysed by imidazolonepropionase: NAEGRDRAFT_56276.
(4) N-Formimino-L-glutamate <=> N-Formyl-L-glutamate. Reaction R02286. No gene is listed for this step.
(5) N-Formyl-L-glutamate <=> L-Glutamate. Reaction R00525. No gene is listed for this step.
  Alternative to steps 4-5: N-Formimino-L-glutamate <=> L-Glutamate. N-Formimino-L-glutamate + H2O <=> L-Glutamate + Formamide (R02285, EC 3.5.3.8). Catalysed by formiminoglutamase: NAEGRDRAFT_29269.

Reaction sequence 13
(1) Glycine + Lipoylprotein <=> [Protein]-S8-aminomethyldihydrolipoyllysine + CO2 (R03425, EC 1.4.4.2). Catalysed by glycine cleavage system P protein (glycine dehydrogenase): NAEGRDRAFT_48514.
(2) [Protein]-S8-aminomethyldihydrolipoyllysine + Tetrahydrofolate <=> Dihydrolipoylprotein + 5,10-Methylenetetrahydrofolate + Ammonia (R04125, EC 2.1.2.10). Catalysed by glycine cleavage system T protein (aminomethyltransferase): NAEGRDRAFT_77345.
(3) Dihydrolipoylprotein <=> Lipoylprotein. Dihydrolipoylprotein + NAD+ <=> Lipoylprotein + NADH + H+ (R03815, EC 1.8.1.4). Catalysed by dihydrolipoyl dehydrogenase: NAEGRDRAFT_38237.
(4) From the substrate of step 2: Glycine + Tetrahydrofolate <=> Ammonia + 5,10-Methylenetetrahydrofolate. Glycine + Tetrahydrofolate + NAD+ <=> 5,10-Methylenetetrahydrofolate + Ammonia + CO2 + NADH + H+ (R01221, EC 1.4.1.27). Catalysed by glycine cleavage system P protein (glycine dehydrogenase): NAEGRDRAFT_48514; dihydrolipoyl dehydrogenase: NAEGRDRAFT_38237; glycine cleavage system T protein (aminomethyltransferase): NAEGRDRAFT_77345; glycine cleavage system H protein: NAEGRDRAFT_80279.

Reaction sequence 14
(1) sn-Glycerol 3-phosphate <=> 1-Acyl-sn-glycerol 3-phosphate. sn-Glycerol 3-phosphate + Acyl-CoA <=> 1-Acyl-sn-glycerol 3-phosphate + CoA (R00851, EC 2.3.1.15). Catalysed by glycerol-3-phosphate O-acyltransferase 3/4: NAEGRDRAFT_81782.
(2) 1-Acyl-sn-glycerol 3-phosphate <=> Phosphatidate. Phosphatidate + CoA <=> 1-Acyl-sn-glycerol 3-phosphate + Acyl-CoA (R02241, EC 2.3.1.51). Catalysed by lysophosphatidate acyltransferase: NAEGRDRAFT_48049; lysophospholipid acyltransferase: NAEGRDRAFT_33112.
(3) Phosphatidate <=> 1,2-Diacyl-sn-glycerol. Phosphatidate + H2O <=> 1,2-Diacyl-sn-glycerol + Orthophosphate (R02239, EC 3.1.3.4). Catalysed by phosphatidate phosphatase LPIN: NAEGRDRAFT_66400.
(4) 1,2-Diacyl-sn-glycerol <=> Triacylglycerol. Triacylglycerol + CoA <=> 1,2-Diacyl-sn-glycerol + Acyl-CoA (R02251, EC 2.3.1.20). Catalysed by diacylglycerol O-acyltransferase 1: NAEGRDRAFT_57973, NAEGRDRAFT_80131, NAEGRDRAFT_80541.

Reaction sequence 15
(1) D-Fructose 6-phosphate <=> D-Glucosamine 6-phosphate. L-Glutamine + D-Fructose 6-phosphate <=> L-Glutamate + D-Glucosamine 6-phosphate (R00768, EC 2.6.1.16). Catalysed by glutamine---fructose-6-phosphate transaminase (isomerizing): NAEGRDRAFT_51654.
(2) D-Glucosamine 6-phosphate <=> N-Acetyl-D-glucosamine 6-phosphate. Acetyl-CoA + D-Glucosamine 6-phosphate <=> CoA + N-Acetyl-D-glucosamine 6-phosphate (R02058, EC 2.3.1.4). Catalysed by glucosamine-phosphate N-acetyltransferase: NAEGRDRAFT_29070.
(3) N-Acetyl-D-glucosamine 6-phosphate <=> N-Acetyl-alpha-D-glucosamine 1-phosphate (R08193, EC 5.4.2.3). Catalysed by phosphoacetylglucosamine mutase: NAEGRDRAFT_1008.
(4) N-Acetyl-alpha-D-glucosamine 1-phosphate <=> UDP-N-acetyl-alpha-D-glucosamine. UTP + N-Acetyl-alpha-D-glucosamine 1-phosphate <=> Diphosphate + UDP-N-acetyl-alpha-D-glucosamine (R00416, EC 2.7.7.23). Catalysed by UDP-N-acetylglucosamine/UDP-N-acetylgalactosamine diphosphorylase: NAEGRDRAFT_29020.

Reaction sequence 16
(1) L-Ornithine <=> L-Glutamate 5-semialdehyde. L-Ornithine + 2-Oxoglutarate <=> L-Glutamate 5-semialdehyde + L-Glutamate (R00667, EC 2.6.1.13). Catalysed by ornithine--oxo-acid transaminase: NAEGRDRAFT_47363.
(2) L-Glutamate 5-semialdehyde <=> (S)-1-Pyrroline-5-carboxylate. L-Glutamate 5-semialdehyde <=> (S)-1-Pyrroline-5-carboxylate + H2O (R03314). Non-enzymatic.
(3) (S)-1-Pyrroline-5-carboxylate <=> L-Proline. L-Proline + NAD+ <=> (S)-1-Pyrroline-5-carboxylate + NADH + H+ (R01248, EC 1.5.1.2). Catalysed by pyrroline-5-carboxylate reductase: NAEGRDRAFT_76810. Alternatively: L-Proline + NADP+ <=> (S)-1-Pyrroline-5-carboxylate + NADPH + H+ (R01251, EC 1.5.1.2). Catalysed by pyrroline-5-carboxylate reductase: NAEGRDRAFT_76810.
(4) L-Proline <=> (S)-1-Pyrroline-5-carboxylate. L-Proline + Quinone <=> (S)-1-Pyrroline-5-carboxylate + Hydroquinone (R01253, EC 1.5.5.2). Catalysed by proline dehydrogenase: NAEGRDRAFT_47435.

Reaction sequence 17
(1) Dimethylallyl diphosphate + Isopentenyl diphosphate <=> Geranyl diphosphate. Dimethylallyl diphosphate + Isopentenyl diphosphate <=> Diphosphate + Geranyl diphosphate (R01658, EC 2.5.1.1). Catalysed by farnesyl diphosphate synthase: NAEGRDRAFT_29652; geranylgeranyl diphosphate synthase, type III: NAEGRDRAFT_73969.
(2) Geranyl diphosphate + Isopentenyl diphosphate <=> trans,trans-Farnesyl diphosphate. Geranyl diphosphate + Isopentenyl diphosphate <=> Diphosphate + trans,trans-Farnesyl diphosphate (R02003, EC 2.5.1.10). Catalysed by farnesyl diphosphate synthase: NAEGRDRAFT_29652; geranylgeranyl diphosphate synthase, type III: NAEGRDRAFT_73969.
(3) trans,trans-Farnesyl diphosphate + Isopentenyl diphosphate <=> Geranylgeranyl diphosphate. trans,trans-Farnesyl diphosphate + Isopentenyl diphosphate <=> Diphosphate + Geranylgeranyl diphosphate (R02061, EC 2.5.1.29). Catalysed by geranylgeranyl diphosphate synthase, type III: NAEGRDRAFT_73969.

Reaction sequence 18
(1) alpha-D-Glucose <=> alpha-D-Glucose 6-phosphate. Reaction R01786 (NAEGRDRAFT_81163), as in step 1 of reaction sequence 1.
(2) alpha-D-Glucose 6-phosphate <=> D-Glucose 1-phosphate. D-Glucose 1-phosphate <=> alpha-D-Glucose 6-phosphate (R00959, EC 5.4.2.2). Catalysed by phosphoglucomutase: NAEGRDRAFT_39110, NAEGRDRAFT_82954.
(3) D-Glucose 1-phosphate <=> UDP-glucose. UTP + D-Glucose 1-phosphate <=> Diphosphate + UDP-glucose (R00289, EC 2.7.7.9). Catalysed by UTP--glucose-1-phosphate uridylyltransferase: NAEGRDRAFT_81056.

Reaction sequence 19
(1) Phosphatidylethanolamine <=> Phosphatidyl-N-methylethanolamine. S-Adenosyl-L-methionine + Phosphatidylethanolamine <=> S-Adenosyl-L-homocysteine + Phosphatidyl-N-methylethanolamine (R02056, EC 2.1.1.17). Catalysed by phosphatidylethanolamine/phosphatidyl-N-methylethanolamine N-methyltransferase: AM15 (NAEGRDRAFT_4009); phosphatidylethanolamine N-methyltransferase: NAEGRDRAFT_59633.
(2) Phosphatidyl-N-methylethanolamine <=> Phosphatidyl-N-dimethylethanolamine. S-Adenosyl-L-methionine + Phosphatidyl-N-methylethanolamine <=> S-Adenosyl-L-homocysteine + Phosphatidyl-N-dimethylethanolamine (R03424, EC 2.1.1.71). Catalysed by phosphatidylethanolamine/phosphatidyl-N-methylethanolamine N-methyltransferase: AM15.
(3) Phosphatidyl-N-dimethylethanolamine <=> Phosphatidylcholine. S-Adenosyl-L-methionine + Phosphatidyl-N-dimethylethanolamine <=> S-Adenosyl-L-homocysteine + Phosphatidylcholine (R01320, EC 2.1.1.71). Catalysed by phosphatidylethanolamine/phosphatidyl-N-methylethanolamine N-methyltransferase: AM15.

Reaction sequence 20
(1) Ethanolamine <=> Ethanolamine phosphate. ATP + Ethanolamine <=> ADP + Ethanolamine phosphate (R01468, EC 2.7.1.82). Catalysed by ethanolamine kinase: NAEGRDRAFT_29355, NAEGRDRAFT_69776.
(2) Ethanolamine phosphate <=> CDP-ethanolamine. CTP + Ethanolamine phosphate <=> Diphosphate + CDP-ethanolamine (R02038, EC 2.7.7.14). Catalysed by ethanolamine-phosphate cytidylyltransferase: NAEGRDRAFT_60866.
(3) CDP-ethanolamine <=> Phosphatidylethanolamine. CDP-ethanolamine + 1,2-Diacyl-sn-glycerol <=> CMP + Phosphatidylethanolamine (R02057, EC 2.7.8.1). Catalysed by ethanolaminephosphotransferase: NAEGRDRAFT_48997, NAEGRDRAFT_60329, NAEGRDRAFT_65877, NAEGRDRAFT_73108.

Reaction sequence 21
(1) D-Fructose 6-phosphate <=> D-Mannose 6-phosphate. D-Mannose 6-phosphate <=> D-Fructose 6-phosphate (R00772, EC 5.3.1.8). Catalysed by mannose-6-phosphate isomerase: NAEGRDRAFT_80292.
(2) D-Mannose 6-phosphate <=> D-Mannose 1-phosphate (R01818, EC 5.4.2.8). Catalysed by phosphomannomutase: NAEGRDRAFT_31260.
(3) D-Mannose 1-phosphate <=> GDP-mannose. GTP + D-Mannose 1-phosphate <=> Diphosphate + GDP-mannose (R00885, EC 2.7.7.13). Catalysed by mannose-1-phosphate guanylyltransferase: NAEGRDRAFT_61373, NAEGRDRAFT_74057.

Reaction sequence 22
(1) L-Arginine <=> L-Ornithine. L-Arginine + H2O <=> L-Ornithine + Urea (R00551, EC 3.5.3.1). Catalysed by arginase: NAEGRDRAFT_46282, NAEGRDRAFT_74735.
(2) L-Ornithine <=> Putrescine. L-Ornithine <=> Putrescine + CO2 (R00670, EC 4.1.1.17). Catalysed by ornithine decarboxylase: NAEGRDRAFT_30077, NAEGRDRAFT_79334, NAEGRDRAFT_80669.

Reaction sequence 23
(1) Sphingosine <=> Sphingosine 1-phosphate. Sphingosine + ATP <=> Sphingosine 1-phosphate + ADP (R01926, EC 2.7.1.91). Catalysed by sphingosine kinase: NAEGRDRAFT_69820, NAEGRDRAFT_78781.
(2) Sphingosine 1-phosphate <=> Ethanolamine phosphate. Sphingosine 1-phosphate <=> Ethanolamine phosphate + Hexadecenal (R06516, EC 4.1.2.27). Catalysed by sphinganine-1-phosphate aldolase: NAEGRDRAFT_1152.

Reaction sequence 24
(1) GDP-mannose <=> GDP-4-dehydro-6-deoxy-D-mannose. GDP-mannose <=> GDP-4-dehydro-6-deoxy-D-mannose + H2O (R00888, EC 4.2.1.47). Catalysed by GDPmannose 4,6-dehydratase: NAEGRDRAFT_35594, NAEGRDRAFT_60943, NAEGRDRAFT_60947.
(2) GDP-4-dehydro-6-deoxy-D-mannose <=> GDP-L-fucose. GDP-L-fucose + NADP+ <=> GDP-4-dehydro-6-deoxy-D-mannose + NADPH + H+ (R05692, EC 1.1.1.271). Catalysed by GDP-L-fucose synthase: NAEGRDRAFT_74058, NAEGRDRAFT_74166.

Reaction sequence 25
(1) UDP-glucose <=> UDP-glucuronate. UDP-glucose + H2O + 2 NAD+ <=> UDP-glucuronate + 2 NADH + 2 H+ (R00286, EC 1.1.1.22). Catalysed by UDPglucose 6-dehydrogenase: NAEGRDRAFT_58202, NAEGRDRAFT_61772.
(2) UDP-glucuronate <=> UDP-D-galacturonate (R01385, EC 5.1.3.6). Catalysed by UDP-glucuronate 4-epimerase: NAEGRDRAFT_81312.

Reaction sequence 26 (genes listed for only part of it)
(1) Dolichyl phosphate <=> N-Acetyl-D-glucosaminyldiphosphodolichol. UDP-N-acetyl-alpha-D-glucosamine + Dolichyl phosphate <=> UMP + N-Acetyl-D-glucosaminyldiphosphodolichol (R05969, EC 2.7.8.15). Catalysed by UDP-N-acetylglucosamine--dolichyl-phosphate N-acetylglucosaminephosphotransferase: NAEGRDRAFT_31656.
(2) N-Acetyl-D-glucosaminyldiphosphodolichol <=> N,N'-Chitobiosyldiphosphodolichol. UDP-N-acetyl-D-glucosamine + N-Acetyl-D-glucosaminyldiphosphodolichol <=> UDP + N,N'-Chitobiosyldiphosphodolichol (R05970, EC 2.4.1.141). Catalysed by beta-1,4-N-acetylglucosaminyltransferase: NAEGRDRAFT_29722; beta-1,4-N-acetylglucosaminyltransferase: NAEGRDRAFT_34380.
(3) N,N'-Chitobiosyldiphosphodolichol <=> (GlcNAc)2 (Man)1 (PP-Dol)1. GDP-D-mannose + N,N'-Chitobiosyldiphosphodolichol <=> GDP + G00003 (R05972, EC 2.4.1.142). Catalysed by beta-1,4-mannosyltransferase: NAEGRDRAFT_1813.
(4) (GlcNAc)2 (Man)1 (PP-Dol)1 <=> (GlcNAc)2 (Man)2 (PP-Dol)1. GDP-D-mannose + G00003 <=> GDP + G00004 (R05973, EC 2.4.1.132). Catalysed by alpha-1,3/alpha-1,6-mannosyltransferase: NAEGRDRAFT_32499.
(5) (GlcNAc)2 (Man)2 (PP-Dol)1 <=> (GlcNAc)2 (Man)3 (PP-Dol)1. GDP-D-mannose + G00004 <=> GDP + G00005 (R06238, EC 2.4.1.257). Catalysed by alpha-1,3/alpha-1,6-mannosyltransferase: NAEGRDRAFT_32499.
(6) (GlcNAc)2 (Man)3 (PP-Dol)1 <=> (GlcNAc)2 (Man)4 (PP-Dol)1. G00005 + GDP-D-mannose <=> G10526 + GDP (R06127, EC 2.4.1.131). Catalysed by alpha-1,2-mannosyltransferase: NAEGRDRAFT_35674.
(7) (GlcNAc)2 (Man)4 (PP-Dol)1 <=> (GlcNAc)2 (Man)5 (PP-Dol)1. G10526 + GDP-D-mannose <=> G00006 + GDP (R06128, EC 2.4.1.131). Catalysed by alpha-1,2-mannosyltransferase: NAEGRDRAFT_35674.
(8) (GlcNAc)2 (Man)5 (PP-Dol)1 <=> (GlcNAc)2 (Man)6 (PP-Dol)1. Reaction R06258. No gene is listed for this step.
(9) (GlcNAc)2 (Man)6 (PP-Dol)1 <=> (GlcNAc)2 (Man)7 (PP-Dol)1. Dolichyl phosphate D-mannose + G10595 <=> Dolichyl phosphate + G10596 (R06259, EC 2.4.1.259). Catalysed by alpha-1,2-mannosyltransferase: NAEGRDRAFT_79082.
(10) (GlcNAc)2 (Man)7 (PP-Dol)1 <=> (GlcNAc)2 (Man)8 (PP-Dol)1. Dolichyl phosphate D-mannose + G10596 <=> Dolichyl phosphate + G10597 (R06260, EC 2.4.1.260). Catalysed by alpha-1,6-mannosyltransferase: NAEGRDRAFT_29294.
(11) (GlcNAc)2 (Man)8 (PP-Dol)1 <=> (GlcNAc)2 (Man)9 (PP-Dol)1. Dolichyl phosphate D-mannose + G10597 <=> Dolichyl phosphate + G00007 (R06261, EC 2.4.1.261). Catalysed by alpha-1,2-mannosyltransferase: NAEGRDRAFT_79082.
(12) From the substrate of step 1: Dolichyl phosphate <=> Dolichyl beta-D-glucosyl phosphate. UDP-glucose + Dolichyl phosphate <=> UDP + Dolichyl beta-D-glucosyl phosphate (R01005, EC 2.4.1.117). Catalysed by dolichyl-phosphate beta-glucosyltransferase: NAEGRDRAFT_33611.
(13) Dolichyl beta-D-glucosyl phosphate + (GlcNAc)2 (Man)9 (PP-Dol)1 <=> (Glc)1 (GlcNAc)2 (Man)9 (PP-Dol)1. Dolichyl D-glucosyl phosphate + G00007 <=> Dolichyl phosphate + G10598 (R06262, EC 2.4.1.267). Catalysed by alpha-1,3-glucosyltransferase: NAEGRDRAFT_29661.
(14) (Glc)1 (GlcNAc)2 (Man)9 (PP-Dol)1 <=> (Glc)2 (GlcNAc)2 (Man)9 (PP-Dol)1. Dolichyl D-glucosyl phosphate + G10598 <=> Dolichyl phosphate + G10599 (R06263, EC 2.4.1.265). Catalysed by alpha-1,3-glucosyltransferase: NAEGRDRAFT_70375.
(15) (Glc)2 (GlcNAc)2 (Man)9 (PP-Dol)1 <=> (Glc)3 (GlcNAc)2 (Man)9 (PP-Dol)1. Dolichyl D-glucosyl phosphate + G10599 <=> Dolichyl phosphate + G00008 (R06264, EC 2.4.1.256). Catalysed by alpha-1,2-glucosyltransferase: NAEGRDRAFT_79285.

Reaction sequence 27
(1) Acetyl-CoA + Oxaloacetate <=> Citrate. Reaction R00351 (NAEGRDRAFT_38914, NAEGRDRAFT_54230, NAEGRDRAFT_82269), as in step 1 of reaction sequence 3.
(2) Citrate <=> Isocitrate. Reaction R01325 (NAEGRDRAFT_38693, NAEGRDRAFT_59586, NAEGRDRAFT_78042), as in step 2 of reaction sequence 3. Then: Reaction R01900 (NAEGRDRAFT_38693, NAEGRDRAFT_59586, NAEGRDRAFT_78042), as in step 2 of reaction sequence 3. Alternatively: Reaction R01324 (NAEGRDRAFT_38693, NAEGRDRAFT_59586, NAEGRDRAFT_78042), as in step 2 of reaction sequence 3.

The pathway described above: Metabolic pathways - Naegleria gruberi
KEGG pathway ngr01100
Class: Pathway map
